One subsystem of iBsu1103 (opencobra/m_model_collection), a genome-scale metabolic model of an organism or community that the file does not name: 7 reactions and 8 genes.
The model file names no subsystems; reactions are grouped by the subsystem or pathway that their identifiers have in BiGG, VMH, KEGG or MetaCyc, so a group may be only a fragment of its pathway.

reaction | equation | compartment | EC | gene rule | PMID
(R)-2-phospho-3-sulfolactate phosphohydrolase | (2R)-Phosphosulfolactate + H2O → H+ + (2R)-3-Sulfolactate + Phosphate | cytosol | 3.1.3.71 | peg.1094 [peg_DOT_1094] | -
(2R)-O-phospho-3-sulfolactate sulfo-lyase | (2R)-Phosphosulfolactate ⇌ Phosphoenolpyruvate + Sulfite | cytosol | 4.4.1.19 | peg.1095 [peg_DOT_1095] | -
rxn03644 | D-arabino-6-Phospho-hex-3-ulose ⇌ D-fructose-6-phosphate | cytosol | 5.3.1.27 | peg.346 [peg_DOT_346] | -
ATP:D-fructose-6-phosphate 1-phosphotransferase | ATP + D-fructose-6-phosphate ⇌ D-fructose-1,6-bisphosphate + ADP | cytosol | 2.7.1.11 | peg.2922 [peg_DOT_2922] | -
D-Fructose-1,6-bisphosphate D-glyceraldehyde-3-phosphate-lyase | D-fructose-1,6-bisphosphate ⇌ Glyceraldehyde3-phosphate + Glycerone-phosphate | cytosol | 4.1.2.13 | peg.3719 [peg_DOT_3719] | -
D-Fructose-1,6-bisphosphate 1-phosphohydrolase | H2O + D-fructose-1,6-bisphosphate → D-fructose-6-phosphate + Phosphate + H+ | cytosol | 3.1.3.11 | peg.3716 [peg_DOT_3716] or peg.4025 [peg_DOT_4025] | -
methanol:NAD+ oxidoreductase | NAD + Methanol ⇌ NADH + Formaldehyde + H+ | cytosol | 1.1.1.244 | GROWMATCH | -

Genes: peg.1094, peg.1095, peg.3719, peg.2922, peg.3716, peg.4025, peg.346, GROWMATCH

Subsystem: Methane metabolism